One subsystem of filtered-Reactions.tbl (DriesClose/Validation-PaRMMoSaHN), a genome-scale metabolic model of an organism or community that the file does not name: 22 reactions and 11 genes.

- 2-Phospho-D-glycerate <=> H2O + Phosphoenolpyruvate in the cytosol. 2-phospho-D-glycerate hydro-lyase (phosphoenolpyruvate-forming) (EC 4.2.1.11), encoded by EGBHEG_25955. KEGG R00658; MetaNetX MNXR97932.
- H+ + ADP + Phosphoenolpyruvate => Pyruvate + ATP in the cytosol. ATP:pyruvate 2-O-phosphotransferase (EC 2.7.1.40), encoded by EGBHEG_06850 or EGBHEG_25260. KEGG R00200; MetaNetX MNXR103371.
- H+ + Phosphoenolpyruvate + GDP => Pyruvate + GTP in the cytosol. GTP:pyruvate 2-O-phosphotransferase (EC 2.7.1.40), encoded by EGBHEG_06850 or EGBHEG_25260. KEGG R00430; MetaNetX MNXR100460.
- H+ + Phosphoenolpyruvate + CDP => Pyruvate + CTP in the cytosol. CTP:pyruvate 2-O-phosphotransferase (EC 2.7.1.40), encoded by EGBHEG_06850 or EGBHEG_25260. KEGG R00572; MetaNetX MNXR103373.
- H+ + UDP + Phosphoenolpyruvate => Pyruvate + UTP in the cytosol. UTP:pyruvate 2-O-phosphotransferase (EC 2.7.1.40), encoded by EGBHEG_06850 or EGBHEG_25260. KEGG R00659; MetaNetX MNXR103372.
- H+ + Phosphoenolpyruvate + IDP => Pyruvate + ITP in the cytosol. ITP:pyruvate 2-O-phosphotransferase (EC 2.7.1.40), encoded by EGBHEG_06850 or EGBHEG_25260. KEGG R00724; MetaNetX MNXR103374.
- H+ + Phosphoenolpyruvate + dADP => Pyruvate + dATP in the cytosol. dATP:pyruvate 2-O-phosphotransferase (EC 2.7.1.40), encoded by EGBHEG_06850 or EGBHEG_25260. KEGG R01138; MetaNetX MNXR97145.
- H+ + Phosphoenolpyruvate + dGDP => Pyruvate + dGTP in the cytosol. dGTP:pyruvate 2-O-phosphotransferase (EC 2.7.1.40), encoded by EGBHEG_06850 or EGBHEG_25260. KEGG R01858; MetaNetX MNXR95613.
- H+ + Phosphoenolpyruvate + NDP => Pyruvate + NTP in the cytosol. NTP:pyruvate O2-phosphotransferase (EC 2.7.1.40), encoded by EGBHEG_06850 or EGBHEG_25260. KEGG R02320; MetaNetX MNXR107441.
- 2-Phospho-D-glycerate <=> 3-Phosphoglycerate in the cytosol. 2-Phospho-D-glycerate 2,3-phosphomutase (EC 5.4.2.12), encoded by EGBHEG_25945. KEGG R01518; MetaNetX MNXR102547.
- D-Ribulose5-phosphate <=> D-Xylulose5-phosphate in the cytosol. D-Ribulose-5-phosphate 3-epimerase (EC 5.1.3.1), encoded by EGBHEG_09675 or EGBHEG_19430 or EGBHEG_25675. KEGG R01529; MetaNetX MNXR104083.
- D-fructose-6-phosphate + Glyceraldehyde3-phosphate <=> D-Xylulose5-phosphate + D-Erythrose4-phosphate in the cytosol. D-Fructose 6-phosphate:D-glyceraldehyde-3-phosphate glycolaldehyde transferase (EC 2.2.1.1), encoded by EGBHEG_03105 or EGBHEG_07880 or EGBHEG_07930 or EGBHEG_09055. KEGG R01067; MetaNetX MNXR106812.
- Glyceraldehyde3-phosphate + Sedoheptulose7-phosphate <=> ribose-5-phosphate + D-Xylulose5-phosphate in the cytosol. Sedoheptulose-7-phosphate:D-glyceraldehyde-3-phosphate glycolaldehyde transferase (EC 2.2.1.1), encoded by EGBHEG_03105 or EGBHEG_07880 or EGBHEG_07930 or EGBHEG_09055. MetaNetX MNXR107105.
- ribose-5-phosphate + Aminofructose 6-phosphate <=> Sedoheptulose7-phosphate + Iminoerythrose 4-phosphate in the cytosol. sedoheptulose-7-phosphate:D-glyceraldehyde-3-phosphate glycolaldehydetransferase (EC 2.2.1.1), encoded by EGBHEG_03105 or EGBHEG_07880 or EGBHEG_07930 or EGBHEG_09055. MetaNetX MNXR110376.
- TPP + Sedoheptulose7-phosphate <=> ribose-5-phosphate + 2-(1,2-Dihydroxyethyl)-TPP in the cytosol. D-Sedoheptulose-7-phosphate:thiamin diphosphate glycolaldehydetransferase (EC 2.2.1.1), encoded by EGBHEG_03105 or EGBHEG_07880 or EGBHEG_07930 or EGBHEG_09055. MetaNetX MNXR110600.
- TPP + D-Xylulose5-phosphate <=> Glyceraldehyde3-phosphate + 2-(1,2-Dihydroxyethyl)-TPP in the cytosol. D-xylulose-5-phosphate:thiamin diphosphate glycolaldehydetransferase (EC 2.2.1.1), encoded by EGBHEG_03105 or EGBHEG_07880 or EGBHEG_07930 or EGBHEG_09055. KEGG R06861; MetaNetX MNXR110598.
- Glyceraldehyde3-phosphate + Sedoheptulose7-phosphate <=> D-Xylulose5-phosphate + alpha-D-Ribose 5-phosphate in the cytosol. Sedoheptulose-7-phosphate:D-glyceraldehyde-3-phosphate glycolaldehyde transferase (EC 2.2.1.1), encoded by EGBHEG_03105 or EGBHEG_07880 or EGBHEG_07930 or EGBHEG_09055.
- Glyceraldehyde3-phosphate + 6-O-phosphonato-beta-D-fructofuranose <=> D-Xylulose5-phosphate + D-Erythrose4-phosphate in the cytosol. beta-D-Fructose 6-phosphate:D-glyceraldehyde-3-phosphate glycolaldehyde transferase (EC 2.2.1.1), encoded by EGBHEG_03105 or EGBHEG_07880 or EGBHEG_07930 or EGBHEG_09055.
- Aminofructose 6-phosphate + alpha-D-Ribose 5-phosphate <=> Sedoheptulose7-phosphate + Iminoerythrose 4-phosphate in the cytosol. sedoheptulose-7-phosphate:D-glyceraldehyde-3-phosphate glycolaldehydetransferase (EC 2.2.1.1), encoded by EGBHEG_03105 or EGBHEG_07880 or EGBHEG_07930 or EGBHEG_09055.
- TPP + Sedoheptulose7-phosphate <=> 2-(1,2-Dihydroxyethyl)-TPP + alpha-D-Ribose 5-phosphate in the cytosol. D-Sedoheptulose-7-phosphate:thiamin diphosphate glycolaldehydetransferase (EC 2.2.1.1), encoded by EGBHEG_03105 or EGBHEG_07880 or EGBHEG_07930 or EGBHEG_09055.
- 3-Phospho-D-erythronate <=> H2O + Phosphoenol-4-deoxy-3-tetrulosonate in the cytosol. 3-Phospho-D-erythronate hydro-lyase (EC 4.2.1.11), encoded by EGBHEG_25955. KEGG R04206; MetaNetX MNXR108733.
- L-ribulose-5-phosphate <=> L-Xylulose 5-phosphate in the cytosol. Ribulose Phosphate 3 Epimerase (EC 5.1.3.1), encoded by EGBHEG_09675 or EGBHEG_19430 or EGBHEG_25675.

Genes: EGBHEG_06850, EGBHEG_25260, EGBHEG_25955, EGBHEG_03105, EGBHEG_07880, EGBHEG_07930, EGBHEG_09055, EGBHEG_25945, EGBHEG_09675, EGBHEG_19430, EGBHEG_25675

Subsystem: Rubisco shunt